One subsystem of Path2Models BMID000000142037, a genome-scale metabolic model of Clostridium botulinum (strain ATCC 19397 / Type A): 27 reactions and 40 genes.
The model assigns no subsystems; reactions are grouped by the KEGG pathway of their KEGG reaction, so a group may be only a fragment of its pathway. Arrows are two-way because the pipeline did not curate directions.

reaction | equation | compartment | EC | gene rule | PMID
D-fructose-1,6-bisphosphate D-glyceraldehyde-3-phosphate-lyase (glycerone-phosphate-forming) | D-fructofuranose 1,6-bisphosphate(4-) ⇌ D-glyceraldehyde 3-phosphate + glycerone phosphate | intracellular | 4.1.2.13 | CLB_0234 or MetaCyc_GH1E_1277_MONOMER or MetaCyc_GH1E_223_MONOMER | -
D-glyceraldehyde 3-phosphate:NADP+ oxidoreductase | H2O + NADP(+) + D-glyceraldehyde 3-phosphate ⇌ 2 H(+) + 3-phospho-D-glycerate + NADPH | intracellular | 1.2.1.9 | CLB_1281 or CLB_1874 or MetaCyc_GH1E_1262_MONOMER | -
2-dehydro-3-deoxy-D-gluconate-6-phosphate D-glyceraldehyde-3-phosphate-lyase | pyruvate + D-glyceraldehyde 3-phosphate ⇌ 2-dehydro-3-deoxy-6-phosphonato-D-gluconate(3-) | intracellular | 4.1.2.-, 4.1.2.14 | CLB_0336 or MetaCyc_GH1E_324_MONOMER | -
ATP:2-dehydro-3-deoxy-D-gluconate 6-phosphotransferase | H(+) + 2-dehydro-3-deoxy-6-phosphonato-D-gluconate(3-) + ADP ⇌ ATP + 2-dehydro-3-deoxy-D-gluconate | intracellular | 2.7.1.45 | CLB_0337 or MetaCyc_GH1E_325_MONOMER | -
6-Phospho-D-gluconate hydro-lyase(2-dehydro-3-deoxy-6-phospho-D-gluconate-forming) | H2O + 2-dehydro-3-deoxy-6-phosphonato-D-gluconate(3-) ⇌ 6-phosphonatooxy-D-gluconate | intracellular | 4.2.1.12 | MetaCyc_GH1E_323_MONOMER | -
6-Phospho-D-glucono-1,5-lactone lactonohydrolase | H2O + 6-O-phosphono-D-glucono-1,5-lactone ⇌ H(+) + 6-phosphonatooxy-D-gluconate | intracellular | 3.1.1.31 | MetaCyc_GH1E_2745_MONOMER | -
6-phospho-D-gluconate:NADP+ 2-oxidoreductase (decarboxylating) | CO(2) + D-ribulose 5-phosphate(2-) + NADPH ⇌ 6-phosphonatooxy-D-gluconate + NADP(+) | intracellular | 1.1.1.-, 1.1.1.44 | - | -
D-glucose-6-phosphate:NADP+ 1-oxidoreductase | H(+) + 6-O-phosphono-D-glucono-1,5-lactone + NADPH ⇌ NADP(+) + beta-D-glucose 6-phosphate(2-) | intracellular | 1.1.1.49 | - | -
alpha-D-Glucose 6-phosphate ketol-isomerase | alpha-D-glucose 6-phosphate(2-) ⇌ beta-D-glucose 6-phosphate(2-) | intracellular | 5.1.3.15, 5.3.1.9 | CLB_3335 | -
2-deoxy-D-ribose-5-phosphate acetaldehyde-lyase (D-glyceraldehyde-3-phosphate-forming) | D-glyceraldehyde 3-phosphate + acetaldehyde ⇌ 2-deoxy-D-ribofuranose 5-phosphate(2-) | intracellular | 4.1.2.4 | CLB_1583 or MetaCyc_GH1E_1561_MONOMER | -
R02750 | H(+) + 2-deoxy-D-ribofuranose 5-phosphate(2-) + ADP ⇌ ATP + Deoxyribose | intracellular | 2.7.1.15 | CLB_1584 | -
2-deoxy-D-ribose 1-phosphate 1,5-phosphomutase | 2-deoxy-alpha-D-ribose 1-phosphate(2-) ⇌ 2-deoxy-D-ribofuranose 5-phosphate(2-) | intracellular | 5.4.2.7 | MetaCyc_GH1E_3670_MONOMER | -
Sedoheptulose-7-phosphate:D-glyceraldehyde-3-phosphate glycolaldehyde transferase | sedoheptulose 7-phosphate(2-) + D-glyceraldehyde 3-phosphate ⇌ D-xylulose 5-phosphate(2-) + D-ribose 5-phosphate | intracellular | 2.2.1.1 | CLB_3450 or CLB_3451 or MetaCyc_GH1E_3416_MONOMER | -
ATP:D-ribose-5-phosphate diphosphotransferase | H(+) + AMP + 5-phosphoribosyl diphosphate ⇌ ATP + D-ribose 5-phosphate | intracellular | 2.7.6.1 | CLB_3625 or MetaCyc_GH1E_3586_MONOMER | -
ATP:D-ribose 5-phosphotransferase | H(+) + ADP + D-ribose 5-phosphate ⇌ ATP + beta-D-ribose | intracellular | 2.7.1.15 | CLB_1584 | -
D-ribose-5-phosphate aldose-ketose-isomerase | D-ribulose 5-phosphate(2-) ⇌ D-ribose 5-phosphate | intracellular | 5.3.1.20, 5.3.1.6 | CLB_0180 or MetaCyc_GH1E_170_MONOMER | -
D-Ribose 1,5-phosphomutase | alpha-D-ribose 1-phosphate(2-) ⇌ D-ribose 5-phosphate | intracellular | 5.4.2.2, 5.4.2.7 | CLB_3145 | -
D-Ribulose-5-phosphate 3-epimerase | D-xylulose 5-phosphate(2-) ⇌ D-ribulose 5-phosphate(2-) | intracellular | 5.1.3.1 | CLB_2375 or MetaCyc_GH1E_2346_MONOMER | -
D-Fructose 6-phosphate:D-glyceraldehyde-3-phosphate glycolaldehyde transferase | D-xylulose 5-phosphate(2-) + D-erythrose 4-phosphate(2-) ⇌ D-glyceraldehyde 3-phosphate + beta-D-fructofuranose 6-phosphate(2-) | intracellular | 2.2.1.1 | CLB_3450 or CLB_3451 or MetaCyc_GH1E_3416_MONOMER | -
sedoheptulose-7-phosphate:D-glyceraldehyde-3-phosphate glyceronetransferase | D-erythrose 4-phosphate(2-) + beta-D-fructofuranose 6-phosphate(2-) ⇌ sedoheptulose 7-phosphate(2-) + D-glyceraldehyde 3-phosphate | intracellular | 2.2.1.2 | CLB_1321 or CLB_2092 or MetaCyc_GH1E_3433_MONOMER or MetaCyc_GH1E_1300_MONOMER or MetaCyc_GH1E_2069_MONOMER | -
D-Xylulose 5-phosphate D-glyceraldehyde-3-phosphate-lyase (adding phosphate; acetyl-phosphate-forming) | H2O + acetyl phosphate(2-) + D-glyceraldehyde 3-phosphate ⇌ D-xylulose 5-phosphate(2-) + phosphate | intracellular | 4.1.2.22, 4.1.2.9 | - | -
ATP:D-fructose-6-phosphate 1-phosphotransferase | H(+) + D-fructofuranose 1,6-bisphosphate(4-) + ADP ⇌ ATP + beta-D-fructofuranose 6-phosphate(2-) | intracellular | 2.7.1.11 | CLB_1932 or CLB_3429 or CLB_0556 or CLB_2558 or MetaCyc_GH1E_3394_MONOMER | -
D-Fructose-1,6-bisphosphate 1-phosphohydrolase | H2O + D-fructofuranose 1,6-bisphosphate(4-) ⇌ beta-D-fructofuranose 6-phosphate(2-) + phosphate | intracellular | 3.1.3.11 | CLB_0556 or CLB_2558 or CLB_1932 or CLB_3429 or MetaCyc_GH1E_542_MONOMER or MetaCyc_GH1E_2527_MONOMER | -
alpha-D-Glucose 6-phosphate ketol-isomerase | beta-D-fructofuranose 6-phosphate(2-) ⇌ alpha-D-glucose 6-phosphate(2-) | intracellular | 5.3.1.9 | CLB_3335 or MetaCyc_GH1E_3300_MONOMER | -
ADP:D-fructose-6-phosphate 1-phosphotransferase | H(+) + AMP + D-fructofuranose 1,6-bisphosphate(4-) ⇌ ADP + beta-D-fructofuranose 6-phosphate(2-) | intracellular | 2.7.1.146 | CLB_0556 or CLB_1932 or CLB_2558 or CLB_3429 | -
glyceraldehyde ferredoxin oxidoreductase | H(+) + reduced ferredoxin + D-glycerate ⇌ oxidized ferredoxin + H2O + D-glyceraldehyde | intracellular | 1.2.7.5 | CLB_1874 | -
D-Glucono-1,5-lactone lactonohydrolase | H2O + D-glucono-1,5-lactone ⇌ H(+) + D-gluconate | intracellular | 3.1.1.17 | - | -

Genes: CLB_0234, MetaCyc_GH1E_1277_MONOMER, MetaCyc_GH1E_223_MONOMER, CLB_1932, CLB_3429, CLB_0556, CLB_2558, MetaCyc_GH1E_3394_MONOMER, MetaCyc_GH1E_542_MONOMER, MetaCyc_GH1E_2527_MONOMER, CLB_3335, MetaCyc_GH1E_3300_MONOMER, CLB_1281, CLB_1874, MetaCyc_GH1E_1262_MONOMER, CLB_0336, MetaCyc_GH1E_324_MONOMER, CLB_1584, CLB_1583, MetaCyc_GH1E_1561_MONOMER, CLB_3625, MetaCyc_GH1E_3586_MONOMER, CLB_3450, CLB_3451, MetaCyc_GH1E_3416_MONOMER, CLB_0180, MetaCyc_GH1E_170_MONOMER, CLB_2375, MetaCyc_GH1E_2346_MONOMER, CLB_0337, MetaCyc_GH1E_325_MONOMER, CLB_1321, CLB_2092, MetaCyc_GH1E_3433_MONOMER, MetaCyc_GH1E_1300_MONOMER, MetaCyc_GH1E_2069_MONOMER, CLB_3145, MetaCyc_GH1E_323_MONOMER, MetaCyc_GH1E_3670_MONOMER, MetaCyc_GH1E_2745_MONOMER

Subsystem: Pentose phosphate pathway